One subsystem of KBase model GCF_000024985.1, a genome-scale metabolic model of Sphaerobacter thermophilus DSM 20745: 19 reactions and 18 genes.
The model file names no subsystems; reactions are grouped by the subsystem or pathway that their identifiers have in BiGG, VMH, KEGG or MetaCyc, so a group may be only a fragment of its pathway.

1. ATP:shikimate 3-phosphotransferase, EC 2.7.1.71
   ATP + Shikimate ⇌ ADP + H+ + 3-phosphoshikimate  (cytosol)
   Genes: STHE_RS05600

2. Phosphoenolpyruvate:3-phosphoshikimate 5-O-(1-carboxyvinyl)-transferase, EC 2.5.1.19
   Phosphoenolpyruvate + 3-phosphoshikimate ⇌ Phosphate + 5-O--1-Carboxyvinyl-3-phosphoshikimate  (cytosol)
   Genes: STHE_RS04915

3. 5-O-(1-Carboxyvinyl)-3-phosphoshikimate phosphate-lyase (chorismate-forming), EC 4.2.3.5
   5-O--1-Carboxyvinyl-3-phosphoshikimate → Phosphate + Chorismate  (cytosol)
   Genes: STHE_RS04910

4. Chorismate pyruvate-lyase (amino-accepting), EC 4.1.3.27
   L-Glutamine + Chorismate → Pyruvate + L-Glutamate + H+ + Anthranilate  (cytosol)
   Genes: STHE_RS09490 and STHE_RS09485

5. N-(5-Phospho-D-ribosyl)anthranilate:pyrophosphate phosphoribosyl-transferase, EC 2.4.2.18
   Anthranilate + PRPP → PPi + H+ + N-5-phosphoribosyl-anthranilate  (cytosol)
   Genes: STHE_RS09480

6. N-(5-Phospho-beta-D-ribosyl)anthranilate ketol-isomerase, EC 5.3.1.24
   N-5-phosphoribosyl-anthranilate ⇌ 1-(2-carboxyphenylamino)-1-deoxyribulose 5-phosphate  (cytosol)
   Genes: STHE_RS09470

7. 1-(2-Carboxyphenylamino)-1-deoxy-D-ribulose-5-phosphate carboxy-lyase(cyclizing), EC 4.1.1.48
   H+ + 1-(2-carboxyphenylamino)-1-deoxyribulose 5-phosphate → H2O + CO2 + Indoleglycerol phosphate  (cytosol)
   Genes: STHE_RS09475

8. (1S,2R)-1-C-(indol-3-yl)glycerol 3-phosphate D-glyceraldehyde-3-phosphate-lyase, EC 4.1.2.8, 4.2.1.20
   Indoleglycerol phosphate ⇌ Glyceraldehyde3-phosphate + indol  (cytosol)
   Genes: STHE_RS09465 and STHE_RS09460

9. L-serine hydro-lyase (adding indole; L-tryptophan-forming), EC 4.2.1.122, 4.2.1.20
   L-Serine + indol → H2O + L-Tryptophan  (cytosol)
   Genes: STHE_RS09465 and STHE_RS09460

10. Chorismate pyruvatemutase, EC 5.4.99.5
   Chorismate → Prephenate  (cytosol)
   Genes: STHE_RS09455

11. Prephenate:NAD+ oxidoreductase(decarboxylating), EC 1.3.1.12
   NAD + Prephenate → NADH + CO2 + p-hydroxyphenylpyruvate  (cytosol)
   Genes: STHE_RS04015

12. Prephenate:NADP+ oxidoreductase(decarboxylating), EC 1.3.1.13
   NADP + Prephenate → NADPH + CO2 + p-hydroxyphenylpyruvate  (cytosol)
   Genes: STHE_RS04015

13. prephenate hydro-lyase (decarboxylating; phenylpyruvate-forming), EC 4.2.1.51, 4.2.1.91
   H+ + Prephenate → H2O + CO2 + Phenylpyruvate  (cytosol)
   Genes: STHE_RS09535

14. L-arogenate:2-oxoglutarate aminotransferase, EC 2.6.1.57, 2.6.1.78
   Oxaloacetate + Pretyrosine ⇌ L-Aspartate + Prephenate  (cytosol)
   Genes: STHE_RS15360

15. chorismate pyruvate-lyase (amino-accepting; anthranilate-forming), EC 4.1.3.27
   NH3 + Chorismate → H2O + Pyruvate + H+ + Anthranilate  (cytosol)
   Genes: STHE_RS09485 and STHE_RS09490

16. Shikimate:NADP+ 3-oxidoreductase, EC 1.1.1.25, 1.1.1.282
   NADP + Shikimate ⇌ NADPH + H+ + 3-Dehydroshikimate  (cytosol)
   Genes: STHE_RS16320

17. Phosphoenolpyruvate:D-erythrose-4-phosphate C-(1-carboxyvinyl)transferase (phosphate hydrolysing, 2-carboxy-2-oxoethyl-forming), EC 2.5.1.54, 4.1.2.15
   H2O + Phosphoenolpyruvate + D-Erythrose4-phosphate → Phosphate + DAHP  (cytosol)
   Genes: STHE_RS09450 and STHE_RS01225

18. 2-Dehydro-3-deoxy-D-arabino-heptonate 7-phosphate phosphate-lyase (cyclyzing), EC 4.2.3.4
   DAHP → Phosphate + 5-Dehydroquinate  (cytosol)
   Genes: STHE_RS05600

19. 3-Dehydroquinate hydro-lyase, EC 4.2.1.10
   5-Dehydroquinate → H2O + 3-Dehydroshikimate  (cytosol)
   Genes: STHE_RS03965

Genes: STHE_RS09465, STHE_RS09460, STHE_RS05600, STHE_RS04015, STHE_RS09490, STHE_RS09485, STHE_RS09455, STHE_RS16320, STHE_RS09535, STHE_RS04910, STHE_RS15360, STHE_RS09470, STHE_RS09480, STHE_RS04915, STHE_RS03965, STHE_RS09450, STHE_RS01225, STHE_RS09475

Subsystem: Phenylalanine, tyrosine and tryptophan biosynthesis